One subsystem of GCA_036503815.1 (dienerlab/2026_strain_course), a genome-scale metabolic model of an organism or community that the file does not name: 6 reactions and 3 genes.

- Nicotinate ribonucleotide + Dimethylbenzimidazole <=> H+ + Niacin + alpha-Ribazole 5'-phosphate in the cytosol. Nicotinate-nucleotide:dimethylbenzimidazole phospho-D-ribosyltransferase (EC 2.4.2.21), encoded by AP027764_1_1794.
- H2O + alpha-Ribazole 5'-phosphate => Phosphate + alpha-Ribazole in the cytosol. alpha-ribazole 5-phosphate phosphatase (EC 3.1.3.73), encoded by AP027764_1_3187.
- alpha-Ribazole + Adenosylcobinamide-GDP <=> H+ + GMP + Calomide in the cytosol. Adenosylcobalamin 5'-phosphate synthase (EC 2.7.8.26), encoded by AP027764_1_1793.
- Nicotinate ribonucleotide + 5-hydroxybenzimidazole => H+ + Niacin + N1-(5-Phospho-alpha-D-ribosyl)-5-hydroxybenzimidazole in the cytosol. Nicotinate-nucleotide 5-hydroxybenzimidazole phosphoribosyltransferase (EC 2.4.2.21), encoded by AP027764_1_1794.
- Adenosylcobinamide-GDP + N1-(5-Phospho-alpha-D-ribosyl)-5-hydroxybenzimidazole => H+ + GMP + Coalpha-[alpha-(5-hydroxybenzimidazolyl)]-Cobeta-adenosylcobamide 5'-phosphate in the cytosol. adenosylcobinamide-GDP ribazoletransferase (EC 2.7.8.26), encoded by AP027764_1_1793.
- H2O + Coalpha-[alpha-(5-hydroxybenzimidazolyl)]-Cobeta-adenosylcobamide 5'-phosphate => Phosphate + Coalpha-[alpha-(5-hydroxybenzimidazolyl)]-Cobeta-adenosylcobamide in the cytosol. adenosylcobalamin/?-ribazole phosphatase (EC 3.1.3.73), encoded by AP027764_1_3187.

Subsystem: 5-methoxybenzimidazolyl adenosylcobamide biosynthesis from adenosylcobinamide-GDP